The Consensus Genome-Scale Metabolic Model of Yeast (kaistsystemsbiology/MEResource): Reactions with no subsystem (part 6 of 10)
Organism: Saccharomyces cerevisiae S288C
1405 reactions and 217 genes.

reaction | equation | compartment | EC | gene rule | PMID
r_2717: MLCL (1-16:0, 2-16:1, 4-16:1):PC (1-16:1, 2-16:1) acyltransferase, mitochondrial membrane | monolysocardiolipin (1-16:0, 2-16:1, 4-16:1) + phosphatidylcholine (1-16:1, 2-16:1) <-> cardiolipin (1-16:0, 2-16:1, 3-16:1, 4-16:1) + 1-acylglycerophosphocholine (16:1) | mitochondrial membrane | 2.3.1.23 | TAZ1 [YPR140W] | 22345606
r_2719: MLCL (1-16:0, 2-16:1, 4-16:1):PC (1-18:1, 2-16:1) acyltransferase, mitochondrial membrane | monolysocardiolipin (1-16:0, 2-16:1, 4-16:1) + phosphatidylcholine (1-18:1, 2-16:1) <-> cardiolipin (1-16:0, 2-16:1, 3-16:1, 4-16:1) + 1-acylglycerophosphocholine (18:1) | mitochondrial membrane | 2.3.1.23 | TAZ1 [YPR140W] | 22345606
r_2707: MLCL (2-18:1, 3-16:0, 4-18:1):PC (1-18:1, 2-18:1) acyltransferase, mitochondrial membrane | monolysocardiolipin (2-18:1, 3-16:0, 4-18:1) + phosphatidylcholine (1-18:1, 2-18:1) <-> 1-acylglycerophosphocholine (18:1) + cardiolipin (1-18:1, 2-18:1, 3-16:0, 4-18:1) | mitochondrial membrane | 2.3.1.23 | TAZ1 [YPR140W] | 22345606
r_2715: MLCL (2-18:1, 3-16:1, 4-18:1):PC (1-18:1, 2-18:1) acyltransferase, mitochondrial membrane | monolysocardiolipin (2-18:1, 3-16:1, 4-18:1) + phosphatidylcholine (1-18:1, 2-18:1) <-> 1-acylglycerophosphocholine (18:1) + cardiolipin (1-18:1, 2-18:1, 3-16:1, 4-18:1) | mitochondrial membrane | 2.3.1.23 | TAZ1 [YPR140W] | 22345606
r_2723: MLCL (1-16:0, 2-16:1, 4-16:1):PC (1-18:1, 2-18:1) acyltransferase, mitochondrial membrane | monolysocardiolipin (1-16:0, 2-16:1, 4-16:1) + phosphatidylcholine (1-18:1, 2-18:1) <-> cardiolipin (1-16:0, 2-16:1, 3-18:1, 4-16:1) + 1-acylglycerophosphocholine (18:1) | mitochondrial membrane | 2.3.1.23 | TAZ1 [YPR140W] | 22345606
r_2587: CL (1-16:0, 2-16:1, 3-18:1, 4-16:1) phospholipase (1-position), mitochondrial membrane | H2O + cardiolipin (1-16:0, 2-16:1, 3-18:1, 4-16:1) -> H+ + palmitate + monolysocardiolipin (2-16:1, 3-18:1, 4-16:1) | mitochondrial membrane | 3.5.1.- | CLD1 [YGR110W] | 22345606
r_2720: MLCL (1-16:0, 2-16:1, 4-16:1):PC (1-16:0, 2-18:1) acyltransferase, mitochondrial membrane | monolysocardiolipin (1-16:0, 2-16:1, 4-16:1) + phosphatidylcholine (1-16:0, 2-18:1) <-> cardiolipin (1-16:0, 2-16:1, 3-18:1, 4-16:1) + 1-acylglycerophosphocholine (16:0) | mitochondrial membrane | 2.3.1.23 | TAZ1 [YPR140W] | 22345606
r_2721: MLCL (1-16:0, 2-16:1, 4-16:1):PC (1-16:1, 2-18:1) acyltransferase, mitochondrial membrane | monolysocardiolipin (1-16:0, 2-16:1, 4-16:1) + phosphatidylcholine (1-16:1, 2-18:1) <-> cardiolipin (1-16:0, 2-16:1, 3-18:1, 4-16:1) + 1-acylglycerophosphocholine (16:1) | mitochondrial membrane | 2.3.1.23 | TAZ1 [YPR140W] | 22345606
r_2722: MLCL (1-16:0, 2-16:1, 4-16:1):PC (1-18:0, 2-18:1) acyltransferase, mitochondrial membrane | monolysocardiolipin (1-16:0, 2-16:1, 4-16:1) + phosphatidylcholine (1-18:0, 2-18:1) <-> cardiolipin (1-16:0, 2-16:1, 3-18:1, 4-16:1) + 1-acylglycerophosphocholine (18:0) | mitochondrial membrane | 2.3.1.23 | TAZ1 [YPR140W] | 22345606
r_2726: MLCL (1-16:0, 2-16:1, 4-18:1):PC (1-18:0, 2-16:1) acyltransferase, mitochondrial membrane | monolysocardiolipin (1-16:0, 2-16:1, 4-18:1) + phosphatidylcholine (1-18:0, 2-16:1) <-> cardiolipin (1-16:0, 2-16:1, 3-16:1, 4-18:1) + 1-acylglycerophosphocholine (18:0) | mitochondrial membrane | 2.3.1.23 | TAZ1 [YPR140W] | 22345606
r_2589: CL (1-16:0, 2-16:1, 3-16:1, 4-18:1) phospholipase (1-position), mitochondrial membrane | H2O + cardiolipin (1-16:0, 2-16:1, 3-16:1, 4-18:1) -> H+ + palmitate + monolysocardiolipin (2-16:1, 3-16:1, 4-18:1) | mitochondrial membrane | 3.5.1.- | CLD1 [YGR110W] | 22345606
r_2724: MLCL (1-16:0, 2-16:1, 4-18:1):PC (1-16:0, 2-16:1) acyltransferase, mitochondrial membrane | monolysocardiolipin (1-16:0, 2-16:1, 4-18:1) + phosphatidylcholine (1-16:0, 2-16:1) <-> cardiolipin (1-16:0, 2-16:1, 3-16:1, 4-18:1) + 1-acylglycerophosphocholine (16:0) | mitochondrial membrane | 2.3.1.23 | TAZ1 [YPR140W] | 22345606
r_2725: MLCL (1-16:0, 2-16:1, 4-18:1):PC (1-16:1, 2-16:1) acyltransferase, mitochondrial membrane | monolysocardiolipin (1-16:0, 2-16:1, 4-18:1) + phosphatidylcholine (1-16:1, 2-16:1) <-> cardiolipin (1-16:0, 2-16:1, 3-16:1, 4-18:1) + 1-acylglycerophosphocholine (16:1) | mitochondrial membrane | 2.3.1.23 | TAZ1 [YPR140W] | 22345606
r_2727: MLCL (1-16:0, 2-16:1, 4-18:1):PC (1-18:1, 2-16:1) acyltransferase, mitochondrial membrane | monolysocardiolipin (1-16:0, 2-16:1, 4-18:1) + phosphatidylcholine (1-18:1, 2-16:1) <-> cardiolipin (1-16:0, 2-16:1, 3-16:1, 4-18:1) + 1-acylglycerophosphocholine (18:1) | mitochondrial membrane | 2.3.1.23 | TAZ1 [YPR140W] | 22345606
r_2731: MLCL (1-16:0, 2-16:1, 4-18:1):PC (1-18:1, 2-18:1) acyltransferase, mitochondrial membrane | monolysocardiolipin (1-16:0, 2-16:1, 4-18:1) + phosphatidylcholine (1-18:1, 2-18:1) <-> 1-acylglycerophosphocholine (18:1) + cardiolipin (1-16:0, 2-16:1, 3-18:1, 4-18:1) | mitochondrial membrane | 2.3.1.23 | TAZ1 [YPR140W] | 22345606
r_2747: MLCL (1-16:1, 2-16:1, 4-18:1):PC (1-18:1, 2-18:1) acyltransferase, mitochondrial membrane | monolysocardiolipin (1-16:1, 2-16:1, 4-18:1) + phosphatidylcholine (1-18:1, 2-18:1) <-> 1-acylglycerophosphocholine (18:1) + cardiolipin (1-16:1, 2-16:1, 3-18:1, 4-18:1) | mitochondrial membrane | 2.3.1.23 | TAZ1 [YPR140W] | 22345606
r_2751: MLCL (1-18:0, 2-16:1, 4-16:1):PC (1-18:1, 2-16:1) acyltransferase, mitochondrial membrane | monolysocardiolipin (1-18:0, 2-16:1, 4-16:1) + phosphatidylcholine (1-18:1, 2-16:1) <-> cardiolipin (1-18:0, 2-16:1, 3-16:1, 4-16:1) + 1-acylglycerophosphocholine (18:1) | mitochondrial membrane | 2.3.1.23 | TAZ1 [YPR140W] | 22345606
r_2591: CL (1-18:0, 2-16:1, 3-16:1, 4-16:1) phospholipase (1-position), mitochondrial membrane | H2O + cardiolipin (1-18:0, 2-16:1, 3-16:1, 4-16:1) -> H+ + monolysocardiolipin (2-16:1, 3-16:1, 4-16:1) + stearate | mitochondrial membrane | 3.5.1.- | CLD1 [YGR110W] | 22345606
r_2748: MLCL (1-18:0, 2-16:1, 4-16:1):PC (1-16:0, 2-16:1) acyltransferase, mitochondrial membrane | monolysocardiolipin (1-18:0, 2-16:1, 4-16:1) + phosphatidylcholine (1-16:0, 2-16:1) <-> cardiolipin (1-18:0, 2-16:1, 3-16:1, 4-16:1) + 1-acylglycerophosphocholine (16:0) | mitochondrial membrane | 2.3.1.23 | TAZ1 [YPR140W] | 22345606
r_2749: MLCL (1-18:0, 2-16:1, 4-16:1):PC (1-16:1, 2-16:1) acyltransferase, mitochondrial membrane | monolysocardiolipin (1-18:0, 2-16:1, 4-16:1) + phosphatidylcholine (1-16:1, 2-16:1) <-> cardiolipin (1-18:0, 2-16:1, 3-16:1, 4-16:1) + 1-acylglycerophosphocholine (16:1) | mitochondrial membrane | 2.3.1.23 | TAZ1 [YPR140W] | 22345606
r_2750: MLCL (1-18:0, 2-16:1, 4-16:1):PC (1-18:0, 2-16:1) acyltransferase, mitochondrial membrane | monolysocardiolipin (1-18:0, 2-16:1, 4-16:1) + phosphatidylcholine (1-18:0, 2-16:1) <-> cardiolipin (1-18:0, 2-16:1, 3-16:1, 4-16:1) + 1-acylglycerophosphocholine (18:0) | mitochondrial membrane | 2.3.1.23 | TAZ1 [YPR140W] | 22345606
r_2730: MLCL (1-16:0, 2-16:1, 4-18:1):PC (1-18:0, 2-18:1) acyltransferase, mitochondrial membrane | monolysocardiolipin (1-16:0, 2-16:1, 4-18:1) + phosphatidylcholine (1-18:0, 2-18:1) <-> 1-acylglycerophosphocholine (18:0) + cardiolipin (1-16:0, 2-16:1, 3-18:1, 4-18:1) | mitochondrial membrane | 2.3.1.23 | TAZ1 [YPR140W] | 22345606
r_2746: MLCL (1-16:1, 2-16:1, 4-18:1):PC (1-18:0, 2-18:1) acyltransferase, mitochondrial membrane | monolysocardiolipin (1-16:1, 2-16:1, 4-18:1) + phosphatidylcholine (1-18:0, 2-18:1) <-> 1-acylglycerophosphocholine (18:0) + cardiolipin (1-16:1, 2-16:1, 3-18:1, 4-18:1) | mitochondrial membrane | 2.3.1.23 | TAZ1 [YPR140W] | 22345606
r_2754: MLCL (1-18:0, 2-16:1, 4-16:1):PC (1-18:0, 2-18:1) acyltransferase, mitochondrial membrane | monolysocardiolipin (1-18:0, 2-16:1, 4-16:1) + phosphatidylcholine (1-18:0, 2-18:1) <-> cardiolipin (1-18:0, 2-16:1, 3-18:1, 4-16:1) + 1-acylglycerophosphocholine (18:0) | mitochondrial membrane | 2.3.1.23 | TAZ1 [YPR140W] | 22345606
r_2593: CL (1-18:0, 2-16:1, 3-18:1, 4-16:1) phospholipase (1-position), mitochondrial membrane | H2O + cardiolipin (1-18:0, 2-16:1, 3-18:1, 4-16:1) -> H+ + monolysocardiolipin (2-16:1, 3-18:1, 4-16:1) + stearate | mitochondrial membrane | 3.5.1.- | CLD1 [YGR110W] | 22345606
r_2752: MLCL (1-18:0, 2-16:1, 4-16:1):PC (1-16:0, 2-18:1) acyltransferase, mitochondrial membrane | monolysocardiolipin (1-18:0, 2-16:1, 4-16:1) + phosphatidylcholine (1-16:0, 2-18:1) <-> cardiolipin (1-18:0, 2-16:1, 3-18:1, 4-16:1) + 1-acylglycerophosphocholine (16:0) | mitochondrial membrane | 2.3.1.23 | TAZ1 [YPR140W] | 22345606
r_2753: MLCL (1-18:0, 2-16:1, 4-16:1):PC (1-16:1, 2-18:1) acyltransferase, mitochondrial membrane | monolysocardiolipin (1-18:0, 2-16:1, 4-16:1) + phosphatidylcholine (1-16:1, 2-18:1) <-> cardiolipin (1-18:0, 2-16:1, 3-18:1, 4-16:1) + 1-acylglycerophosphocholine (16:1) | mitochondrial membrane | 2.3.1.23 | TAZ1 [YPR140W] | 22345606
r_2755: MLCL (1-18:0, 2-16:1, 4-16:1):PC (1-18:1, 2-18:1) acyltransferase, mitochondrial membrane | monolysocardiolipin (1-18:0, 2-16:1, 4-16:1) + phosphatidylcholine (1-18:1, 2-18:1) <-> cardiolipin (1-18:0, 2-16:1, 3-18:1, 4-16:1) + 1-acylglycerophosphocholine (18:1) | mitochondrial membrane | 2.3.1.23 | TAZ1 [YPR140W] | 22345606
r_2759: MLCL (1-18:0, 2-16:1, 4-18:1):PC (1-18:1, 2-16:1) acyltransferase, mitochondrial membrane | monolysocardiolipin (1-18:0, 2-16:1, 4-18:1) + phosphatidylcholine (1-18:1, 2-16:1) <-> cardiolipin (1-18:0, 2-16:1, 3-16:1, 4-18:1) + 1-acylglycerophosphocholine (18:1) | mitochondrial membrane | 2.3.1.23 | TAZ1 [YPR140W] | 22345606
r_2595: CL (1-18:0, 2-16:1, 3-16:1, 4-18:1) phospholipase (1-position), mitochondrial membrane | H2O + cardiolipin (1-18:0, 2-16:1, 3-16:1, 4-18:1) -> H+ + monolysocardiolipin (2-16:1, 3-16:1, 4-18:1) + stearate | mitochondrial membrane | 3.5.1.- | CLD1 [YGR110W] | 22345606
r_2756: MLCL (1-18:0, 2-16:1, 4-18:1):PC (1-16:0, 2-16:1) acyltransferase, mitochondrial membrane | monolysocardiolipin (1-18:0, 2-16:1, 4-18:1) + phosphatidylcholine (1-16:0, 2-16:1) <-> cardiolipin (1-18:0, 2-16:1, 3-16:1, 4-18:1) + 1-acylglycerophosphocholine (16:0) | mitochondrial membrane | 2.3.1.23 | TAZ1 [YPR140W] | 22345606
r_2757: MLCL (1-18:0, 2-16:1, 4-18:1):PC (1-16:1, 2-16:1) acyltransferase, mitochondrial membrane | monolysocardiolipin (1-18:0, 2-16:1, 4-18:1) + phosphatidylcholine (1-16:1, 2-16:1) <-> cardiolipin (1-18:0, 2-16:1, 3-16:1, 4-18:1) + 1-acylglycerophosphocholine (16:1) | mitochondrial membrane | 2.3.1.23 | TAZ1 [YPR140W] | 22345606
r_2758: MLCL (1-18:0, 2-16:1, 4-18:1):PC (1-18:0, 2-16:1) acyltransferase, mitochondrial membrane | monolysocardiolipin (1-18:0, 2-16:1, 4-18:1) + phosphatidylcholine (1-18:0, 2-16:1) <-> cardiolipin (1-18:0, 2-16:1, 3-16:1, 4-18:1) + 1-acylglycerophosphocholine (18:0) | mitochondrial membrane | 2.3.1.23 | TAZ1 [YPR140W] | 22345606
r_2762: MLCL (1-18:0, 2-16:1, 4-18:1):PC (1-18:0, 2-18:1) acyltransferase, mitochondrial membrane | monolysocardiolipin (1-18:0, 2-16:1, 4-18:1) + phosphatidylcholine (1-18:0, 2-18:1) <-> 1-acylglycerophosphocholine (18:0) + cardiolipin (1-18:0, 2-16:1, 3-18:1, 4-18:1) | mitochondrial membrane | 2.3.1.23 | TAZ1 [YPR140W] | 22345606
r_2778: MLCL (1-18:1, 2-16:1, 4-18:1):PC (1-18:0, 2-18:1) acyltransferase, mitochondrial membrane | monolysocardiolipin (1-18:1, 2-16:1, 4-18:1) + phosphatidylcholine (1-18:0, 2-18:1) <-> 1-acylglycerophosphocholine (18:0) + cardiolipin (1-18:1, 2-16:1, 3-18:1, 4-18:1) | mitochondrial membrane | 2.3.1.23 | TAZ1 [YPR140W] | 22345606
r_2782: MLCL (1-16:0, 2-18:1, 4-16:1):PC (1-18:0, 2-16:1) acyltransferase, mitochondrial membrane | monolysocardiolipin (1-16:0, 2-18:1, 4-16:1) + phosphatidylcholine (1-18:0, 2-16:1) <-> cardiolipin (1-16:0, 2-18:1, 3-16:1, 4-16:1) + 1-acylglycerophosphocholine (18:0) | mitochondrial membrane | 2.3.1.23 | TAZ1 [YPR140W] | 22345606
r_2597: CL (1-16:0, 2-18:1, 3-16:1, 4-16:1) phospholipase (1-position), mitochondrial membrane | H2O + cardiolipin (1-16:0, 2-18:1, 3-16:1, 4-16:1) -> H+ + palmitate + monolysocardiolipin (2-18:1, 3-16:1, 4-16:1) | mitochondrial membrane | 3.5.1.- | CLD1 [YGR110W] | 22345606
r_2680: MLCL (2-18:1, 3-16:1, 4-16:1):PC (1-16:0, 2-18:1) acyltransferase, mitochondrial membrane | monolysocardiolipin (2-18:1, 3-16:1, 4-16:1) + phosphatidylcholine (1-16:0, 2-18:1) <-> 1-acylglycerophosphocholine (16:0) + cardiolipin (1-18:1, 2-18:1, 3-16:1, 4-16:1) | mitochondrial membrane | 2.3.1.23 | TAZ1 [YPR140W] | 22345606
r_2672: MLCL (2-18:1, 3-16:0, 4-16:1):PC (1-16:0, 2-18:1) acyltransferase, mitochondrial membrane | monolysocardiolipin (2-18:1, 3-16:0, 4-16:1) + phosphatidylcholine (1-16:0, 2-18:1) <-> 1-acylglycerophosphocholine (16:0) + cardiolipin (1-18:1, 2-18:1, 3-16:0, 4-16:1) | mitochondrial membrane | 2.3.1.23 | TAZ1 [YPR140W] | 22345606
r_2688: MLCL (2-18:1, 3-18:0, 4-16:1):PC (1-16:0, 2-18:1) acyltransferase, mitochondrial membrane | monolysocardiolipin (2-18:1, 3-18:0, 4-16:1) + phosphatidylcholine (1-16:0, 2-18:1) <-> 1-acylglycerophosphocholine (16:0) + cardiolipin (1-18:1, 2-18:1, 3-18:0, 4-16:1) | mitochondrial membrane | 2.3.1.23 | TAZ1 [YPR140W] | 22345606
r_2696: MLCL (2-18:1, 3-18:1, 4-16:1):PC (1-16:0, 2-18:1) acyltransferase, mitochondrial membrane | monolysocardiolipin (2-18:1, 3-18:1, 4-16:1) + phosphatidylcholine (1-16:0, 2-18:1) <-> 1-acylglycerophosphocholine (16:0) + cardiolipin (1-18:1, 2-18:1, 3-18:1, 4-16:1) | mitochondrial membrane | 2.3.1.23 | TAZ1 [YPR140W] | 22345606
r_2704: MLCL (2-18:1, 3-16:0, 4-18:1):PC (1-16:0, 2-18:1) acyltransferase, mitochondrial membrane | monolysocardiolipin (2-18:1, 3-16:0, 4-18:1) + phosphatidylcholine (1-16:0, 2-18:1) <-> 1-acylglycerophosphocholine (16:0) + cardiolipin (1-18:1, 2-18:1, 3-16:0, 4-18:1) | mitochondrial membrane | 2.3.1.23 | TAZ1 [YPR140W] | 22345606
r_2712: MLCL (2-18:1, 3-16:1, 4-18:1):PC (1-16:0, 2-18:1) acyltransferase, mitochondrial membrane | monolysocardiolipin (2-18:1, 3-16:1, 4-18:1) + phosphatidylcholine (1-16:0, 2-18:1) <-> 1-acylglycerophosphocholine (16:0) + cardiolipin (1-18:1, 2-18:1, 3-16:1, 4-18:1) | mitochondrial membrane | 2.3.1.23 | TAZ1 [YPR140W] | 22345606
r_2728: MLCL (1-16:0, 2-16:1, 4-18:1):PC (1-16:0, 2-18:1) acyltransferase, mitochondrial membrane | monolysocardiolipin (1-16:0, 2-16:1, 4-18:1) + phosphatidylcholine (1-16:0, 2-18:1) <-> 1-acylglycerophosphocholine (16:0) + cardiolipin (1-16:0, 2-16:1, 3-18:1, 4-18:1) | mitochondrial membrane | 2.3.1.23 | TAZ1 [YPR140W] | 22345606
r_2744: MLCL (1-16:1, 2-16:1, 4-18:1):PC (1-16:0, 2-18:1) acyltransferase, mitochondrial membrane | monolysocardiolipin (1-16:1, 2-16:1, 4-18:1) + phosphatidylcholine (1-16:0, 2-18:1) <-> 1-acylglycerophosphocholine (16:0) + cardiolipin (1-16:1, 2-16:1, 3-18:1, 4-18:1) | mitochondrial membrane | 2.3.1.23 | TAZ1 [YPR140W] | 22345606
r_2760: MLCL (1-18:0, 2-16:1, 4-18:1):PC (1-16:0, 2-18:1) acyltransferase, mitochondrial membrane | monolysocardiolipin (1-18:0, 2-16:1, 4-18:1) + phosphatidylcholine (1-16:0, 2-18:1) <-> 1-acylglycerophosphocholine (16:0) + cardiolipin (1-18:0, 2-16:1, 3-18:1, 4-18:1) | mitochondrial membrane | 2.3.1.23 | TAZ1 [YPR140W] | 22345606
r_2776: MLCL (1-18:1, 2-16:1, 4-18:1):PC (1-16:0, 2-18:1) acyltransferase, mitochondrial membrane | monolysocardiolipin (1-18:1, 2-16:1, 4-18:1) + phosphatidylcholine (1-16:0, 2-18:1) <-> 1-acylglycerophosphocholine (16:0) + cardiolipin (1-18:1, 2-16:1, 3-18:1, 4-18:1) | mitochondrial membrane | 2.3.1.23 | TAZ1 [YPR140W] | 22345606
r_2780: MLCL (1-16:0, 2-18:1, 4-16:1):PC (1-16:0, 2-16:1) acyltransferase, mitochondrial membrane | monolysocardiolipin (1-16:0, 2-18:1, 4-16:1) + phosphatidylcholine (1-16:0, 2-16:1) <-> cardiolipin (1-16:0, 2-18:1, 3-16:1, 4-16:1) + 1-acylglycerophosphocholine (16:0) | mitochondrial membrane | 2.3.1.23 | TAZ1 [YPR140W] | 22345606
r_2781: MLCL (1-16:0, 2-18:1, 4-16:1):PC (1-16:1, 2-16:1) acyltransferase, mitochondrial membrane | monolysocardiolipin (1-16:0, 2-18:1, 4-16:1) + phosphatidylcholine (1-16:1, 2-16:1) <-> cardiolipin (1-16:0, 2-18:1, 3-16:1, 4-16:1) + 1-acylglycerophosphocholine (16:1) | mitochondrial membrane | 2.3.1.23 | TAZ1 [YPR140W] | 22345606
r_2783: MLCL (1-16:0, 2-18:1, 4-16:1):PC (1-18:1, 2-16:1) acyltransferase, mitochondrial membrane | monolysocardiolipin (1-16:0, 2-18:1, 4-16:1) + phosphatidylcholine (1-18:1, 2-16:1) <-> cardiolipin (1-16:0, 2-18:1, 3-16:1, 4-16:1) + 1-acylglycerophosphocholine (18:1) | mitochondrial membrane | 2.3.1.23 | TAZ1 [YPR140W] | 22345606
r_2763: MLCL (1-18:0, 2-16:1, 4-18:1):PC (1-18:1, 2-18:1) acyltransferase, mitochondrial membrane | monolysocardiolipin (1-18:0, 2-16:1, 4-18:1) + phosphatidylcholine (1-18:1, 2-18:1) <-> 1-acylglycerophosphocholine (18:1) + cardiolipin (1-18:0, 2-16:1, 3-18:1, 4-18:1) | mitochondrial membrane | 2.3.1.23 | TAZ1 [YPR140W] | 22345606
r_2779: MLCL (1-18:1, 2-16:1, 4-18:1):PC (1-18:1, 2-18:1) acyltransferase, mitochondrial membrane | monolysocardiolipin (1-18:1, 2-16:1, 4-18:1) + phosphatidylcholine (1-18:1, 2-18:1) <-> 1-acylglycerophosphocholine (18:1) + cardiolipin (1-18:1, 2-16:1, 3-18:1, 4-18:1) | mitochondrial membrane | 2.3.1.23 | TAZ1 [YPR140W] | 22345606
r_2787: MLCL (1-16:0, 2-18:1, 4-16:1):PC (1-18:1, 2-18:1) acyltransferase, mitochondrial membrane | monolysocardiolipin (1-16:0, 2-18:1, 4-16:1) + phosphatidylcholine (1-18:1, 2-18:1) <-> cardiolipin (1-16:0, 2-18:1, 3-18:1, 4-16:1) + 1-acylglycerophosphocholine (18:1) | mitochondrial membrane | 2.3.1.23 | TAZ1 [YPR140W] | 22345606
r_2599: CL (1-16:0, 2-18:1, 3-18:1, 4-16:1) phospholipase (1-position), mitochondrial membrane | H2O + cardiolipin (1-16:0, 2-18:1, 3-18:1, 4-16:1) -> H+ + palmitate + monolysocardiolipin (2-18:1, 3-18:1, 4-16:1) | mitochondrial membrane | 3.5.1.- | CLD1 [YGR110W] | 22345606
r_2784: MLCL (1-16:0, 2-18:1, 4-16:1):PC (1-16:0, 2-18:1) acyltransferase, mitochondrial membrane | monolysocardiolipin (1-16:0, 2-18:1, 4-16:1) + phosphatidylcholine (1-16:0, 2-18:1) <-> cardiolipin (1-16:0, 2-18:1, 3-18:1, 4-16:1) + 1-acylglycerophosphocholine (16:0) | mitochondrial membrane | 2.3.1.23 | TAZ1 [YPR140W] | 22345606
r_2785: MLCL (1-16:0, 2-18:1, 4-16:1):PC (1-16:1, 2-18:1) acyltransferase, mitochondrial membrane | monolysocardiolipin (1-16:0, 2-18:1, 4-16:1) + phosphatidylcholine (1-16:1, 2-18:1) <-> cardiolipin (1-16:0, 2-18:1, 3-18:1, 4-16:1) + 1-acylglycerophosphocholine (16:1) | mitochondrial membrane | 2.3.1.23 | TAZ1 [YPR140W] | 22345606
r_2786: MLCL (1-16:0, 2-18:1, 4-16:1):PC (1-18:0, 2-18:1) acyltransferase, mitochondrial membrane | monolysocardiolipin (1-16:0, 2-18:1, 4-16:1) + phosphatidylcholine (1-18:0, 2-18:1) <-> cardiolipin (1-16:0, 2-18:1, 3-18:1, 4-16:1) + 1-acylglycerophosphocholine (18:0) | mitochondrial membrane | 2.3.1.23 | TAZ1 [YPR140W] | 22345606
r_2790: MLCL (1-16:0, 2-18:1, 4-18:1):PC (1-18:0, 2-16:1) acyltransferase, mitochondrial membrane | monolysocardiolipin (1-16:0, 2-18:1, 4-18:1) + phosphatidylcholine (1-18:0, 2-16:1) <-> cardiolipin (1-16:0, 2-18:1, 3-16:1, 4-18:1) + 1-acylglycerophosphocholine (18:0) | mitochondrial membrane | 2.3.1.23 | TAZ1 [YPR140W] | 22345606
r_2601: CL (1-16:0, 2-18:1, 3-16:1, 4-18:1) phospholipase (1-position), mitochondrial membrane | H2O + cardiolipin (1-16:0, 2-18:1, 3-16:1, 4-18:1) -> H+ + palmitate + monolysocardiolipin (2-18:1, 3-16:1, 4-18:1) | mitochondrial membrane | 3.5.1.- | CLD1 [YGR110W] | 22345606
r_2713: MLCL (2-18:1, 3-16:1, 4-18:1):PC (1-16:1, 2-18:1) acyltransferase, mitochondrial membrane | monolysocardiolipin (2-18:1, 3-16:1, 4-18:1) + phosphatidylcholine (1-16:1, 2-18:1) <-> 1-acylglycerophosphocholine (16:1) + cardiolipin (1-18:1, 2-18:1, 3-16:1, 4-18:1) | mitochondrial membrane | 2.3.1.23 | TAZ1 [YPR140W] | 22345606
r_2705: MLCL (2-18:1, 3-16:0, 4-18:1):PC (1-16:1, 2-18:1) acyltransferase, mitochondrial membrane | monolysocardiolipin (2-18:1, 3-16:0, 4-18:1) + phosphatidylcholine (1-16:1, 2-18:1) <-> 1-acylglycerophosphocholine (16:1) + cardiolipin (1-18:1, 2-18:1, 3-16:0, 4-18:1) | mitochondrial membrane | 2.3.1.23 | TAZ1 [YPR140W] | 22345606
r_2729: MLCL (1-16:0, 2-16:1, 4-18:1):PC (1-16:1, 2-18:1) acyltransferase, mitochondrial membrane | monolysocardiolipin (1-16:0, 2-16:1, 4-18:1) + phosphatidylcholine (1-16:1, 2-18:1) <-> 1-acylglycerophosphocholine (16:1) + cardiolipin (1-16:0, 2-16:1, 3-18:1, 4-18:1) | mitochondrial membrane | 2.3.1.23 | TAZ1 [YPR140W] | 22345606
r_2745: MLCL (1-16:1, 2-16:1, 4-18:1):PC (1-16:1, 2-18:1) acyltransferase, mitochondrial membrane | monolysocardiolipin (1-16:1, 2-16:1, 4-18:1) + phosphatidylcholine (1-16:1, 2-18:1) <-> 1-acylglycerophosphocholine (16:1) + cardiolipin (1-16:1, 2-16:1, 3-18:1, 4-18:1) | mitochondrial membrane | 2.3.1.23 | TAZ1 [YPR140W] | 22345606
r_2761: MLCL (1-18:0, 2-16:1, 4-18:1):PC (1-16:1, 2-18:1) acyltransferase, mitochondrial membrane | monolysocardiolipin (1-18:0, 2-16:1, 4-18:1) + phosphatidylcholine (1-16:1, 2-18:1) <-> 1-acylglycerophosphocholine (16:1) + cardiolipin (1-18:0, 2-16:1, 3-18:1, 4-18:1) | mitochondrial membrane | 2.3.1.23 | TAZ1 [YPR140W] | 22345606
r_2777: MLCL (1-18:1, 2-16:1, 4-18:1):PC (1-16:1, 2-18:1) acyltransferase, mitochondrial membrane | monolysocardiolipin (1-18:1, 2-16:1, 4-18:1) + phosphatidylcholine (1-16:1, 2-18:1) <-> 1-acylglycerophosphocholine (16:1) + cardiolipin (1-18:1, 2-16:1, 3-18:1, 4-18:1) | mitochondrial membrane | 2.3.1.23 | TAZ1 [YPR140W] | 22345606
r_2789: MLCL (1-16:0, 2-18:1, 4-18:1):PC (1-16:1, 2-16:1) acyltransferase, mitochondrial membrane | monolysocardiolipin (1-16:0, 2-18:1, 4-18:1) + phosphatidylcholine (1-16:1, 2-16:1) <-> cardiolipin (1-16:0, 2-18:1, 3-16:1, 4-18:1) + 1-acylglycerophosphocholine (16:1) | mitochondrial membrane | 2.3.1.23 | TAZ1 [YPR140W] | 22345606
r_2788: MLCL (1-16:0, 2-18:1, 4-18:1):PC (1-16:0, 2-16:1) acyltransferase, mitochondrial membrane | monolysocardiolipin (1-16:0, 2-18:1, 4-18:1) + phosphatidylcholine (1-16:0, 2-16:1) <-> cardiolipin (1-16:0, 2-18:1, 3-16:1, 4-18:1) + 1-acylglycerophosphocholine (16:0) | mitochondrial membrane | 2.3.1.23 | TAZ1 [YPR140W] | 22345606
r_2791: MLCL (1-16:0, 2-18:1, 4-18:1):PC (1-18:1, 2-16:1) acyltransferase, mitochondrial membrane | monolysocardiolipin (1-16:0, 2-18:1, 4-18:1) + phosphatidylcholine (1-18:1, 2-16:1) <-> cardiolipin (1-16:0, 2-18:1, 3-16:1, 4-18:1) + 1-acylglycerophosphocholine (18:1) | mitochondrial membrane | 2.3.1.23 | TAZ1 [YPR140W] | 22345606
r_2795: MLCL (1-16:0, 2-18:1, 4-18:1):PC (1-18:1, 2-18:1) acyltransferase, mitochondrial membrane | monolysocardiolipin (1-16:0, 2-18:1, 4-18:1) + phosphatidylcholine (1-18:1, 2-18:1) <-> 1-acylglycerophosphocholine (18:1) + cardiolipin (1-16:0, 2-18:1, 3-18:1, 4-18:1) | mitochondrial membrane | 2.3.1.23 | TAZ1 [YPR140W] | 22345606
r_2811: MLCL (1-16:1, 2-18:1, 4-18:1):PC (1-18:1, 2-18:1) acyltransferase, mitochondrial membrane | monolysocardiolipin (1-16:1, 2-18:1, 4-18:1) + phosphatidylcholine (1-18:1, 2-18:1) <-> 1-acylglycerophosphocholine (18:1) + cardiolipin (1-16:1, 2-18:1, 3-18:1, 4-18:1) | mitochondrial membrane | 2.3.1.23 | TAZ1 [YPR140W] | 22345606
r_2818: lysoPC acyltransferase (1-18:1, 2-16:1), mitochondrial membrane | 1-acylglycerophosphocholine (18:1) + palmitoleoyl-CoA(4-) -> phosphatidylcholine (1-18:1, 2-16:1) + CoA | mitochondrial membrane | - | - | -
r_2819: lysoPC acyltransferase (1-18:1, 2-18:1), mitochondrial membrane | 1-acylglycerophosphocholine (18:1) + oleoyl-CoA -> phosphatidylcholine (1-18:1, 2-18:1) + CoA | mitochondrial membrane | - | - | -
r_2808: MLCL (1-16:1, 2-18:1, 4-18:1):PC (1-16:0, 2-18:1) acyltransferase, mitochondrial membrane | monolysocardiolipin (1-16:1, 2-18:1, 4-18:1) + phosphatidylcholine (1-16:0, 2-18:1) <-> 1-acylglycerophosphocholine (16:0) + cardiolipin (1-16:1, 2-18:1, 3-18:1, 4-18:1) | mitochondrial membrane | 2.3.1.23 | TAZ1 [YPR140W] | 22345606
r_2792: MLCL (1-16:0, 2-18:1, 4-18:1):PC (1-16:0, 2-18:1) acyltransferase, mitochondrial membrane | monolysocardiolipin (1-16:0, 2-18:1, 4-18:1) + phosphatidylcholine (1-16:0, 2-18:1) <-> 1-acylglycerophosphocholine (16:0) + cardiolipin (1-16:0, 2-18:1, 3-18:1, 4-18:1) | mitochondrial membrane | 2.3.1.23 | TAZ1 [YPR140W] | 22345606
r_2812: lysoPC acyltransferase (1-16:0, 2-16:1), mitochondrial membrane | 1-acylglycerophosphocholine (16:0) + palmitoleoyl-CoA(4-) -> phosphatidylcholine (1-16:0, 2-16:1) + CoA | mitochondrial membrane | - | - | -
r_2813: lysoPC acyltransferase (1-16:0, 2-18:1), mitochondrial membrane | 1-acylglycerophosphocholine (16:0) + oleoyl-CoA -> phosphatidylcholine (1-16:0, 2-18:1) + CoA | mitochondrial membrane | - | - | -
r_2793: MLCL (1-16:0, 2-18:1, 4-18:1):PC (1-16:1, 2-18:1) acyltransferase, mitochondrial membrane | monolysocardiolipin (1-16:0, 2-18:1, 4-18:1) + phosphatidylcholine (1-16:1, 2-18:1) <-> 1-acylglycerophosphocholine (16:1) + cardiolipin (1-16:0, 2-18:1, 3-18:1, 4-18:1) | mitochondrial membrane | 2.3.1.23 | TAZ1 [YPR140W] | 22345606
r_2809: MLCL (1-16:1, 2-18:1, 4-18:1):PC (1-16:1, 2-18:1) acyltransferase, mitochondrial membrane | monolysocardiolipin (1-16:1, 2-18:1, 4-18:1) + phosphatidylcholine (1-16:1, 2-18:1) <-> 1-acylglycerophosphocholine (16:1) + cardiolipin (1-16:1, 2-18:1, 3-18:1, 4-18:1) | mitochondrial membrane | 2.3.1.23 | TAZ1 [YPR140W] | 22345606
r_2814: lysoPC acyltransferase (1-16:1, 2-16:1), mitochondrial membrane | 1-acylglycerophosphocholine (16:1) + palmitoleoyl-CoA(4-) -> phosphatidylcholine (1-16:1, 2-16:1) + CoA | mitochondrial membrane | - | - | -
r_2815: lysoPC acyltransferase (1-16:1, 2-18:1), mitochondrial membrane | 1-acylglycerophosphocholine (16:1) + oleoyl-CoA -> phosphatidylcholine (1-16:1, 2-18:1) + CoA | mitochondrial membrane | - | - | -
r_2810: MLCL (1-16:1, 2-18:1, 4-18:1):PC (1-18:0, 2-18:1) acyltransferase, mitochondrial membrane | monolysocardiolipin (1-16:1, 2-18:1, 4-18:1) + phosphatidylcholine (1-18:0, 2-18:1) <-> 1-acylglycerophosphocholine (18:0) + cardiolipin (1-16:1, 2-18:1, 3-18:1, 4-18:1) | mitochondrial membrane | 2.3.1.23 | TAZ1 [YPR140W] | 22345606
r_2794: MLCL (1-16:0, 2-18:1, 4-18:1):PC (1-18:0, 2-18:1) acyltransferase, mitochondrial membrane | monolysocardiolipin (1-16:0, 2-18:1, 4-18:1) + phosphatidylcholine (1-18:0, 2-18:1) <-> 1-acylglycerophosphocholine (18:0) + cardiolipin (1-16:0, 2-18:1, 3-18:1, 4-18:1) | mitochondrial membrane | 2.3.1.23 | TAZ1 [YPR140W] | 22345606
r_2816: lysoPC acyltransferase (1-18:0, 2-16:1), mitochondrial membrane | 1-acylglycerophosphocholine (18:0) + palmitoleoyl-CoA(4-) -> phosphatidylcholine (1-18:0, 2-16:1) + CoA | mitochondrial membrane | - | - | -
r_2817: lysoPC acyltransferase (1-18:0, 2-18:1), mitochondrial membrane | 1-acylglycerophosphocholine (18:0) + oleoyl-CoA -> phosphatidylcholine (1-18:0, 2-18:1) + CoA | mitochondrial membrane | - | - | -
r_2602: CL (1-16:0, 2-16:1, 3-16:0, 4-16:1) phospholipase (3-position), mitochondrial membrane | H2O + cardiolipin (1-16:0, 2-16:1, 3-16:0, 4-16:1) -> H+ + palmitate + monolysocardiolipin (1-16:0, 2-16:1, 4-16:1) | mitochondrial membrane | 3.5.1.- | CLD1 [YGR110W] | 22345606
r_2554: CL synthase (1-16:1, 2-16:1, 3-16:0, 4-16:1), mitochondrial membrane | CDP-diacylglycerol (1-16:1, 2-16:1) + phosphatidylglycerol (1-16:0, 2-16:1) -> 2 H+ + CMP + cardiolipin (1-16:1, 2-16:1, 3-16:0, 4-16:1) | mitochondrial membrane | 2.7.8.41 | CRD1 [YDL142C] | 22345606
r_2560: CL synthase (1-18:0, 2-16:1, 3-16:0, 4-16:1), mitochondrial membrane | CDP-diacylglycerol (1-18:0, 2-16:1) + phosphatidylglycerol (1-16:0, 2-16:1) -> 2 H+ + CMP + cardiolipin (1-18:0, 2-16:1, 3-16:0, 4-16:1) | mitochondrial membrane | 2.7.8.41 | CRD1 [YDL142C] | 22345606
r_2590: CL (1-18:0, 2-16:1, 3-16:0, 4-16:1) phospholipase (1-position), mitochondrial membrane | H2O + cardiolipin (1-18:0, 2-16:1, 3-16:0, 4-16:1) -> H+ + monolysocardiolipin (2-16:1, 3-16:0, 4-16:1) + stearate | mitochondrial membrane | 3.5.1.- | CLD1 [YGR110W] | 22345606
r_2608: CL (1-18:0, 2-16:1, 3-16:0, 4-16:1) phospholipase (3-position), mitochondrial membrane | H2O + cardiolipin (1-18:0, 2-16:1, 3-16:0, 4-16:1) -> H+ + palmitate + monolysocardiolipin (1-18:0, 2-16:1, 4-16:1) | mitochondrial membrane | 3.5.1.- | CLD1 [YGR110W] | 22345606
r_2566: CL synthase (1-18:1, 2-16:1, 3-16:0, 4-16:1), mitochondrial membrane | CDP-diacylglycerol (1-18:1, 2-16:1) + phosphatidylglycerol (1-16:0, 2-16:1) -> 2 H+ + CMP + cardiolipin (1-18:1, 2-16:1, 3-16:0, 4-16:1) | mitochondrial membrane | 2.7.8.41 | CRD1 [YDL142C] | 22345606
r_2572: CL synthase (1-16:0, 2-18:1, 3-16:0, 4-16:1), mitochondrial membrane | CDP-diacylglycerol (1-16:0, 2-18:1) + phosphatidylglycerol (1-16:0, 2-16:1) -> 2 H+ + CMP + cardiolipin (1-16:0, 2-18:1, 3-16:0, 4-16:1) | mitochondrial membrane | 2.7.8.41 | CRD1 [YDL142C] | 22345606
r_2596: CL (1-16:0, 2-18:1, 3-16:0, 4-16:1) phospholipase (1-position), mitochondrial membrane | H2O + cardiolipin (1-16:0, 2-18:1, 3-16:0, 4-16:1) -> H+ + palmitate + monolysocardiolipin (2-18:1, 3-16:0, 4-16:1) | mitochondrial membrane | 3.5.1.- | CLD1 [YGR110W] | 22345606
r_2614: CL (1-16:0, 2-18:1, 3-16:0, 4-16:1) phospholipase (3-position), mitochondrial membrane | H2O + cardiolipin (1-16:0, 2-18:1, 3-16:0, 4-16:1) -> H+ + palmitate + monolysocardiolipin (1-16:0, 2-18:1, 4-16:1) | mitochondrial membrane | 3.5.1.- | CLD1 [YGR110W] | 22345606
r_2578: CL synthase (1-16:1, 2-18:1, 3-16:0, 4-16:1), mitochondrial membrane | CDP-diacylglycerol (1-16:1, 2-18:1) + phosphatidylglycerol (1-16:0, 2-16:1) -> 2 H+ + CMP + cardiolipin (1-16:1, 2-18:1, 3-16:0, 4-16:1) | mitochondrial membrane | 2.7.8.41 | CRD1 [YDL142C] | 22345606
r_3098: PG phospholipase C (1-16:0, 2-16:1), mitochondrial membrane | H2O + phosphatidylglycerol (1-16:0, 2-16:1) -> 2 H+ + glycerol 3-phosphate + diglyceride (1-16:0, 2-16:1) | mitochondrial membrane | 3.1.4.- | PGC1 [YPL206C] | 22345606
r_2537: phosphatidylglycerolphosphate synthase (1-16:1, 2-16:1), mitochondrial membrane | CDP-diacylglycerol (1-16:1, 2-16:1) + glycerol 3-phosphate -> CMP + 3-(3-sn-phosphatidyl)-sn-glycerol 1-phosphate (1-16:1, 2-16:1) | mitochondrial membrane | 2.7.8.5 | PGS1 [YCL004W] | 22345606
r_2543: PGP phosphatase (1-16:1, 2-16:1), mitochondrial membrane | 3-(3-sn-phosphatidyl)-sn-glycerol 1-phosphate (1-16:1, 2-16:1) + H2O -> 2 H+ + phosphate + phosphatidylglycerol (1-16:1, 2-16:1) | mitochondrial membrane | 3.1.3.27 | GEP4 [YHR100C] | 22345606
r_2549: CL synthase (1-16:0, 2-16:1, 3-16:1, 4-16:1), mitochondrial membrane | CDP-diacylglycerol (1-16:0, 2-16:1) + phosphatidylglycerol (1-16:1, 2-16:1) -> 2 H+ + CMP + cardiolipin (1-16:0, 2-16:1, 3-16:1, 4-16:1) | mitochondrial membrane | 2.7.8.41 | CRD1 [YDL142C] | 22345606
r_2555: CL synthase (1-16:1, 2-16:1, 3-16:1, 4-16:1), mitochondrial membrane | CDP-diacylglycerol (1-16:1, 2-16:1) + phosphatidylglycerol (1-16:1, 2-16:1) -> 2 H+ + CMP + cardiolipin (1-16:1, 2-16:1, 3-16:1, 4-16:1) | mitochondrial membrane | 2.7.8.41 | CRD1 [YDL142C] | 22345606
r_2561: CL synthase (1-18:0, 2-16:1, 3-16:1, 4-16:1), mitochondrial membrane | CDP-diacylglycerol (1-18:0, 2-16:1) + phosphatidylglycerol (1-16:1, 2-16:1) -> 2 H+ + CMP + cardiolipin (1-18:0, 2-16:1, 3-16:1, 4-16:1) | mitochondrial membrane | 2.7.8.41 | CRD1 [YDL142C] | 22345606
r_2567: CL synthase (1-18:1, 2-16:1, 3-16:1, 4-16:1), mitochondrial membrane | CDP-diacylglycerol (1-18:1, 2-16:1) + phosphatidylglycerol (1-16:1, 2-16:1) -> 2 H+ + CMP + cardiolipin (1-18:1, 2-16:1, 3-16:1, 4-16:1) | mitochondrial membrane | 2.7.8.41 | CRD1 [YDL142C] | 22345606
r_2573: CL synthase (1-16:0, 2-18:1, 3-16:1, 4-16:1), mitochondrial membrane | CDP-diacylglycerol (1-16:0, 2-18:1) + phosphatidylglycerol (1-16:1, 2-16:1) -> 2 H+ + CMP + cardiolipin (1-16:0, 2-18:1, 3-16:1, 4-16:1) | mitochondrial membrane | 2.7.8.41 | CRD1 [YDL142C] | 22345606
r_2579: CL synthase (1-16:1, 2-18:1, 3-16:1, 4-16:1), mitochondrial membrane | CDP-diacylglycerol (1-16:1, 2-18:1) + phosphatidylglycerol (1-16:1, 2-16:1) -> 2 H+ + CMP + cardiolipin (1-16:1, 2-18:1, 3-16:1, 4-16:1) | mitochondrial membrane | 2.7.8.41 | CRD1 [YDL142C] | 22345606
r_3099: PG phospholipase C (1-16:1, 2-16:1), mitochondrial membrane | H2O + phosphatidylglycerol (1-16:1, 2-16:1) -> 2 H+ + glycerol 3-phosphate + diglyceride (1-16:1, 2-16:1) | mitochondrial membrane | 3.1.4.- | PGC1 [YPL206C] | 22345606
r_2538: phosphatidylglycerolphosphate synthase (1-18:0, 2-16:1), mitochondrial membrane | CDP-diacylglycerol (1-18:0, 2-16:1) + glycerol 3-phosphate -> CMP + 3-(3-sn-phosphatidyl)-sn-glycerol 1-phosphate (1-18:0, 2-16:1) | mitochondrial membrane | 2.7.8.5 | PGS1 [YCL004W] | 22345606
r_2544: PGP phosphatase (1-18:0, 2-16:1), mitochondrial membrane | 3-(3-sn-phosphatidyl)-sn-glycerol 1-phosphate (1-18:0, 2-16:1) + H2O -> 2 H+ + phosphate + phosphatidylglycerol (1-18:0, 2-16:1) | mitochondrial membrane | 3.1.3.27 | GEP4 [YHR100C] | 22345606
r_2550: CL synthase (1-16:0, 2-16:1, 3-18:0, 4-16:1), mitochondrial membrane | CDP-diacylglycerol (1-16:0, 2-16:1) + phosphatidylglycerol (1-18:0, 2-16:1) -> 2 H+ + CMP + cardiolipin (1-16:0, 2-16:1, 3-18:0, 4-16:1) | mitochondrial membrane | 2.7.8.41 | CRD1 [YDL142C] | 22345606
r_2586: CL (1-16:0, 2-16:1, 3-18:0, 4-16:1) phospholipase (1-position), mitochondrial membrane | H2O + cardiolipin (1-16:0, 2-16:1, 3-18:0, 4-16:1) -> H+ + palmitate + monolysocardiolipin (2-16:1, 3-18:0, 4-16:1) | mitochondrial membrane | 3.5.1.- | CLD1 [YGR110W] | 22345606
r_2603: CL (1-16:0, 2-16:1, 3-18:0, 4-16:1) phospholipase (3-position), mitochondrial membrane | H2O + cardiolipin (1-16:0, 2-16:1, 3-18:0, 4-16:1) -> H+ + stearate + monolysocardiolipin (1-16:0, 2-16:1, 4-16:1) | mitochondrial membrane | 3.5.1.- | CLD1 [YGR110W] | 22345606
r_2556: CL synthase (1-16:1, 2-16:1, 3-18:0, 4-16:1), mitochondrial membrane | CDP-diacylglycerol (1-16:1, 2-16:1) + phosphatidylglycerol (1-18:0, 2-16:1) -> 2 H+ + CMP + cardiolipin (1-16:1, 2-16:1, 3-18:0, 4-16:1) | mitochondrial membrane | 2.7.8.41 | CRD1 [YDL142C] | 22345606
r_2562: CL synthase (1-18:0, 2-16:1, 3-18:0, 4-16:1), mitochondrial membrane | CDP-diacylglycerol (1-18:0, 2-16:1) + phosphatidylglycerol (1-18:0, 2-16:1) -> 2 H+ + CMP + cardiolipin (1-18:0, 2-16:1, 3-18:0, 4-16:1) | mitochondrial membrane | 2.7.8.41 | CRD1 [YDL142C] | 22345606
r_2592: CL (1-18:0, 2-16:1, 3-18:0, 4-16:1) phospholipase (1-position), mitochondrial membrane | H2O + cardiolipin (1-18:0, 2-16:1, 3-18:0, 4-16:1) -> H+ + monolysocardiolipin (2-16:1, 3-18:0, 4-16:1) + stearate | mitochondrial membrane | 3.5.1.- | CLD1 [YGR110W] | 22345606
r_2609: CL (1-18:0, 2-16:1, 3-18:0, 4-16:1) phospholipase (3-position), mitochondrial membrane | H2O + cardiolipin (1-18:0, 2-16:1, 3-18:0, 4-16:1) -> H+ + stearate + monolysocardiolipin (1-18:0, 2-16:1, 4-16:1) | mitochondrial membrane | 3.5.1.- | CLD1 [YGR110W] | 22345606
r_2568: CL synthase (1-18:1, 2-16:1, 3-18:0, 4-16:1), mitochondrial membrane | CDP-diacylglycerol (1-18:1, 2-16:1) + phosphatidylglycerol (1-18:0, 2-16:1) -> 2 H+ + CMP + cardiolipin (1-18:1, 2-16:1, 3-18:0, 4-16:1) | mitochondrial membrane | 2.7.8.41 | CRD1 [YDL142C] | 22345606
r_2574: CL synthase (1-16:0, 2-18:1, 3-18:0, 4-16:1), mitochondrial membrane | CDP-diacylglycerol (1-16:0, 2-18:1) + phosphatidylglycerol (1-18:0, 2-16:1) -> 2 H+ + CMP + cardiolipin (1-16:0, 2-18:1, 3-18:0, 4-16:1) | mitochondrial membrane | 2.7.8.41 | CRD1 [YDL142C] | 22345606
r_2598: CL (1-16:0, 2-18:1, 3-18:0, 4-16:1) phospholipase (1-position), mitochondrial membrane | H2O + cardiolipin (1-16:0, 2-18:1, 3-18:0, 4-16:1) -> H+ + palmitate + monolysocardiolipin (2-18:1, 3-18:0, 4-16:1) | mitochondrial membrane | 3.5.1.- | CLD1 [YGR110W] | 22345606
r_2615: CL (1-16:0, 2-18:1, 3-18:0, 4-16:1) phospholipase (3-position), mitochondrial membrane | H2O + cardiolipin (1-16:0, 2-18:1, 3-18:0, 4-16:1) -> H+ + stearate + monolysocardiolipin (1-16:0, 2-18:1, 4-16:1) | mitochondrial membrane | 3.5.1.- | CLD1 [YGR110W] | 22345606
r_2580: CL synthase (1-16:1, 2-18:1, 3-18:0, 4-16:1), mitochondrial membrane | CDP-diacylglycerol (1-16:1, 2-18:1) + phosphatidylglycerol (1-18:0, 2-16:1) -> 2 H+ + CMP + cardiolipin (1-16:1, 2-18:1, 3-18:0, 4-16:1) | mitochondrial membrane | 2.7.8.41 | CRD1 [YDL142C] | 22345606